# 2-Oxocarboxylic acid metabolism - Shewanella sp. H8
KEGG pathway sheh01210
Organism: Shewanella sp. H8 (Prokaryotes > Bacteria > other Gammaproteobacteria > Shewanella)
The steps and any description are KEGG's general ones. This genome's genes are matched to them by orthology.
Class: Pathway map

Valine/isoleucine biosynthesis, pyruvate => valine / 2-oxobutanoate => isoleucine (module M00019, complete in this genome):
1) Pyruvate => (S)-2-Acetolactate. (S)-2-Acetolactate + CO2 <=> 2 Pyruvate (R00226, EC 2.2.1.6). Catalysed by acetolactate synthase I/II/III large subunit: ilvG (ABIS04_01930), ABIS04_07895; acetolactate synthase I/III small subunit: ilvN (ABIS04_07890); acetolactate synthase II small subunit: ilvM (ABIS04_01935).
2) (S)-2-Acetolactate <=> 3-Hydroxy-3-methyl-2-oxobutanoic acid (R05071, EC 1.1.1.86). Catalysed by ketol-acid reductoisomerase: ilvC (ABIS04_01925).
3) 3-Hydroxy-3-methyl-2-oxobutanoic acid => (R)-2,3-Dihydroxy-3-methylbutanoate. (R)-2,3-Dihydroxy-3-methylbutanoate + NADP+ <=> 3-Hydroxy-3-methyl-2-oxobutanoic acid + NADPH + H+ (R04440, EC 1.1.1.86). Catalysed by ketol-acid reductoisomerase: ilvC.
- Alternative to steps 2-3: (S)-2-Acetolactate => (R)-2,3-Dihydroxy-3-methylbutanoate. (R)-2,3-Dihydroxy-3-methylbutanoate + NADP+ <=> (S)-2-Acetolactate + NADPH + H+ (R04439, EC 1.1.1.86). Catalysed by ketol-acid reductoisomerase: ilvC.
4) (R)-2,3-Dihydroxy-3-methylbutanoate => 3-Methyl-2-oxobutanoic acid. (R)-2,3-Dihydroxy-3-methylbutanoate <=> 3-Methyl-2-oxobutanoic acid + H2O (R04441, EC 4.2.1.9). Catalysed by dihydroxy-acid dehydratase: ilvD (ABIS04_01940).
5) 3-Methyl-2-oxobutanoic acid <=> L-Valine. L-Valine + 2-Oxoglutarate <=> 3-Methyl-2-oxobutanoic acid + L-Glutamate (R01214, EC 2.6.1.42). Catalysed by branched-chain amino acid aminotransferase: ABIS04_01890.
6) New starting compound: 2-Oxobutanoate => (S)-2-Aceto-2-hydroxybutanoate. Pyruvate + 2-Oxobutanoate <=> (S)-2-Aceto-2-hydroxybutanoate + CO2 (R08648, EC 2.2.1.6). Catalysed by acetolactate synthase I/II/III large subunit: ilvG, ABIS04_07895; acetolactate synthase I/III small subunit: ilvN; acetolactate synthase II small subunit: ilvM.
7) (S)-2-Aceto-2-hydroxybutanoate <=> (R)-3-Hydroxy-3-methyl-2-oxopentanoate (R05069, EC 1.1.1.86). Catalysed by ketol-acid reductoisomerase: ilvC.
8) (R)-3-Hydroxy-3-methyl-2-oxopentanoate => (R)-2,3-Dihydroxy-3-methylpentanoate. (R)-2,3-Dihydroxy-3-methylpentanoate + NADP+ <=> (R)-3-Hydroxy-3-methyl-2-oxopentanoate + NADPH + H+ (R05068, EC 1.1.1.86). Catalysed by ketol-acid reductoisomerase: ilvC.
9) (R)-2,3-Dihydroxy-3-methylpentanoate => (S)-3-Methyl-2-oxopentanoic acid. (R)-2,3-Dihydroxy-3-methylpentanoate <=> (S)-3-Methyl-2-oxopentanoic acid + H2O (R05070, EC 4.2.1.9). Catalysed by dihydroxy-acid dehydratase: ilvD.
10) (S)-3-Methyl-2-oxopentanoic acid <=> L-Isoleucine. L-Isoleucine + 2-Oxoglutarate <=> (S)-3-Methyl-2-oxopentanoic acid + L-Glutamate (R02199, EC 2.6.1.42). Catalysed by branched-chain amino acid aminotransferase: ABIS04_01890.

Citrate cycle, first carbon oxidation, oxaloacetate => 2-oxoglutarate (module M00010, complete in this genome):
1) Oxaloacetate + Acetyl-CoA => Citrate. Citrate + CoA <=> Acetyl-CoA + H2O + Oxaloacetate (R00351, EC 2.3.3.1, 2.3.3.5). Catalysed by citrate synthase: ABIS04_11180; 2-methylcitrate synthase: prpC (ABIS04_10200).
2) Citrate => Isocitrate. Citrate <=> cis-Aconitate + H2O (R01325, EC 4.2.1.3). Catalysed by aconitate hydratase 2 / 2-methylisocitrate dehydratase: acnB (ABIS04_18105); aconitate hydratase A / 2-methylisocitrate dehydratase: acnA (ABIS04_01010). Then: Isocitrate <=> cis-Aconitate + H2O (R01900, EC 4.2.1.3). Catalysed by aconitate hydratase 2 / 2-methylisocitrate dehydratase: acnB; aconitate hydratase A / 2-methylisocitrate dehydratase: acnA. Alternatively: Citrate <=> Isocitrate (R01324, EC 4.2.1.3). Catalysed by aconitate hydratase 2 / 2-methylisocitrate dehydratase: acnB; aconitate hydratase A / 2-methylisocitrate dehydratase: acnA.
3) Isocitrate => 2-Oxoglutarate. Isocitrate + NADP+ <=> Oxalosuccinate + NADPH + H+ (R01899, EC 1.1.1.42). Catalysed by isocitrate dehydrogenase: ABIS04_10765. Then: Oxalosuccinate <=> 2-Oxoglutarate + CO2 (R00268, EC 1.1.1.42). Catalysed by isocitrate dehydrogenase: ABIS04_10765. Alternatively: Isocitrate + NADP+ <=> 2-Oxoglutarate + CO2 + NADPH + H+ (R00267, EC 1.1.1.42). Catalysed by isocitrate dehydrogenase: ABIS04_10765. Alternatively: Isocitrate + NAD+ <=> 2-Oxoglutarate + CO2 + NADH + H+ (R00709, EC 1.1.1.41). Catalysed by isocitrate dehydrogenase (NAD+): ABIS04_05600.

Ornithine biosynthesis, glutamate => ornithine (module M00028, complete in this genome):
1) L-Glutamate => N-Acetyl-L-glutamate. Acetyl-CoA + L-Glutamate <=> CoA + N-Acetyl-L-glutamate (R00259, EC 2.3.1.1). Catalysed by amino-acid N-acetyltransferase: argA (ABIS04_00500).
2) N-Acetyl-L-glutamate => N-Acetyl-L-glutamate 5-phosphate. ATP + N-Acetyl-L-glutamate <=> ADP + N-Acetyl-L-glutamate 5-phosphate (R02649, EC 2.7.2.8). Catalysed by acetylglutamate kinase: argB (ABIS04_00815).
3) N-Acetyl-L-glutamate 5-phosphate => N-Acetyl-L-glutamate 5-semialdehyde. N-Acetyl-L-glutamate 5-semialdehyde + Orthophosphate + NADP+ <=> N-Acetyl-L-glutamate 5-phosphate + NADPH + H+ (R03443, EC 1.2.1.38). Catalysed by N-acetyl-gamma-glutamyl-phosphate reductase: argC (ABIS04_00810).
4) N-Acetyl-L-glutamate 5-semialdehyde => N-Acetylornithine. N-Acetylornithine + 2-Oxoglutarate <=> N-Acetyl-L-glutamate 5-semialdehyde + L-Glutamate (R02283, EC 2.6.1.11). Catalysed by acetylornithine/N-succinyldiaminopimelate aminotransferase: ABIS04_15955.
5) N-Acetylornithine => L-Ornithine. N-Acetylornithine + H2O <=> Acetate + L-Ornithine (R00669, EC 3.5.1.16). Catalysed by acetylornithine deacetylase: argE (ABIS04_00805).

Leucine biosynthesis, 2-oxoisovalerate => 2-oxoisocaproate (module M00432, complete in this genome):
1) 3-Methyl-2-oxobutanoic acid + Acetyl-CoA => alpha-Isopropylmalate. alpha-Isopropylmalate + CoA <=> Acetyl-CoA + 3-Methyl-2-oxobutanoic acid + H2O (R01213, EC 2.3.3.13). Catalysed by 2-isopropylmalate synthase: leuA (ABIS04_00525).
2) alpha-Isopropylmalate => (2R,3S)-3-Isopropylmalate. alpha-Isopropylmalate <=> 2-Isopropylmaleate + H2O (R03968, EC 4.2.1.33). Catalysed by 3-isopropylmalate/(R)-2-methylmalate dehydratase large subunit: leuC (ABIS04_00535); 3-isopropylmalate/(R)-2-methylmalate dehydratase small subunit: leuD (ABIS04_00540). Then: (2R,3S)-3-Isopropylmalate <=> 2-Isopropylmaleate + H2O (R04001, EC 4.2.1.33). Catalysed by 3-isopropylmalate/(R)-2-methylmalate dehydratase large subunit: leuC; 3-isopropylmalate/(R)-2-methylmalate dehydratase small subunit: leuD.
3) (2R,3S)-3-Isopropylmalate => 4-Methyl-2-oxopentanoate. (2R,3S)-3-Isopropylmalate + NAD+ <=> (2S)-2-Isopropyl-3-oxosuccinate + NADH + H+ (R04426, EC 1.1.1.85). Catalysed by 3-isopropylmalate dehydrogenase: leuB (ABIS04_00530). Then: 4-Methyl-2-oxopentanoate + CO2 <=> (2S)-2-Isopropyl-3-oxosuccinate (R01652). Non-enzymatic.

Isoleucine biosynthesis, pyruvate => 2-oxobutanoate (module M00535, partly present):
1) Pyruvate => (R)-2-Methylmalate. Reaction R07399. No gene is listed for this step.
2) (R)-2-Methylmalate => 2-Methylmaleate. (R)-2-Methylmalate <=> 2-Methylmaleate + H2O (R03896, EC 4.2.1.35). Catalysed by 3-isopropylmalate/(R)-2-methylmalate dehydratase large subunit: leuC; 3-isopropylmalate/(R)-2-methylmalate dehydratase small subunit: leuD.
3) 2-Methylmaleate => D-erythro-3-Methylmalate. 2-Methylmaleate + H2O <=> D-erythro-3-Methylmalate (R03898, EC 4.2.1.35). Catalysed by 3-isopropylmalate/(R)-2-methylmalate dehydratase large subunit: leuC; 3-isopropylmalate/(R)-2-methylmalate dehydratase small subunit: leuD.
4) D-erythro-3-Methylmalate => 2-Oxobutanoate. 2-Oxobutanoate + CO2 + NADH + H+ <=> D-erythro-3-Methylmalate + NAD+ (R00994, EC 1.1.1.85). Catalysed by 3-isopropylmalate dehydrogenase: leuB.

Further reactions:
- L-Aspartate => 4-Phospho-L-aspartate. ATP + L-Aspartate <=> ADP + 4-Phospho-L-aspartate (R00480, EC 2.7.2.4). Catalysed by aspartate kinase: lysC (ABIS04_02560).
- 4-Phospho-L-aspartate => L-Aspartate 4-semialdehyde. L-Aspartate 4-semialdehyde + Orthophosphate + NADP+ <=> 4-Phospho-L-aspartate + NADPH + H+ (R02291, EC 1.2.1.11). Catalysed by aspartate-semialdehyde dehydrogenase: ABIS04_12110.
- 2-Oxoglutarate <=> L-Glutamate. L-Alanine + 2-Oxoglutarate <=> Pyruvate + L-Glutamate (R00258, EC 2.6.1.2). Catalysed by alanine-synthesizing transaminase: ABIS04_09955.
- Links 2-Oxoglutarate + L-Phenylalanine and L-Glutamate + Phenylpyruvate. L-Phenylalanine + 2-Oxoglutarate <=> Phenylpyruvate + L-Glutamate (R00694, EC 2.6.1.1). Catalysed by aspartate aminotransferase: ABIS04_08940.
- Links 2-Oxoglutarate + L-Tyrosine and L-Glutamate + 3-(4-Hydroxyphenyl)pyruvate. L-Tyrosine + 2-Oxoglutarate <=> 3-(4-Hydroxyphenyl)pyruvate + L-Glutamate (R00734, EC 2.6.1.1). Catalysed by aspartate aminotransferase: ABIS04_08940.
- 2-Oxoglutarate => Succinyl-CoA. 2-Oxoglutarate + CoA + NAD+ <=> Succinyl-CoA + CO2 + NADH + H+ (R08549, EC 1.2.1.105). Catalysed by 2-oxoglutarate dehydrogenase E1 component: sucA (ABIS04_11155); dihydrolipoyl dehydrogenase: lpdA (ABIS04_18125); 2-oxoglutarate dehydrogenase E2 component (dihydrolipoamide succinyltransferase): odhB (ABIS04_11150).
- 2-Oxoadipate => Glutaryl-CoA. 2-Oxoadipate + CoA + NAD+ <=> Glutaryl-CoA + CO2 + NADH + H+ (R01933, EC 1.2.1.-). Catalysed by dihydrolipoyl dehydrogenase: lpdA; 2-oxoglutarate dehydrogenase E2 component (dihydrolipoamide succinyltransferase): odhB.
- Pyruvate => Acetyl-CoA. Pyruvate + CoA + NAD+ <=> Acetyl-CoA + CO2 + NADH + H+ (R00209, EC 1.2.1.104). Catalysed by pyruvate dehydrogenase E1 component: aceE (ABIS04_18135); dihydrolipoyl dehydrogenase: lpdA; pyruvate dehydrogenase E2 component (dihydrolipoyllysine-residue acetyltransferase): aceF (ABIS04_18130).
- 3-Methyl-2-oxobutanoic acid => 2-Methylpropanoyl-CoA. 3-Methyl-2-oxobutanoic acid + CoA + NAD+ <=> 2-Methylpropanoyl-CoA + CO2 + NADH + H+ (R01210, EC 1.2.1.25). Catalysed by 2-oxoisovalerate dehydrogenase E1 component subunit alpha: ABIS04_09825; 2-oxoisovalerate dehydrogenase E1 component subunit beta: ABIS04_09820; dihydrolipoyl dehydrogenase: lpdA; 2-oxoisovalerate dehydrogenase E2 component (dihydrolipoyl transacylase): ABIS04_09815.
- 2-Oxobutanoate <=> (S)-2-Aminobutanoate. (S)-2-Aminobutanoate + 2-Oxoglutarate <=> 2-Oxobutanoate + L-Glutamate (R10991, EC 2.6.1.42). Catalysed by branched-chain amino acid aminotransferase: ABIS04_01890.
- (S)-3-Methyl-2-oxopentanoic acid => (S)-2-Methylbutanoyl-CoA. (S)-3-Methyl-2-oxopentanoic acid + CoA + NAD+ <=> (S)-2-Methylbutanoyl-CoA + CO2 + NADH + H+ (R03171, EC 1.2.1.25). Catalysed by 2-oxoisovalerate dehydrogenase E1 component subunit alpha: ABIS04_09825; 2-oxoisovalerate dehydrogenase E1 component subunit beta: ABIS04_09820; dihydrolipoyl dehydrogenase: lpdA; 2-oxoisovalerate dehydrogenase E2 component (dihydrolipoyl transacylase): ABIS04_09815.
- Oxaloacetate <=> L-Aspartate. L-Aspartate + 2-Oxoglutarate <=> Oxaloacetate + L-Glutamate (R00355, EC 2.6.1.1). Catalysed by aspartate aminotransferase: ABIS04_08940.
- alpha-Isopropylmalate => (2R,3S)-3-Isopropylmalate. (2R,3S)-3-Isopropylmalate <=> alpha-Isopropylmalate (R10170, EC 4.2.1.33). Catalysed by 3-isopropylmalate/(R)-2-methylmalate dehydratase large subunit: leuC; 3-isopropylmalate/(R)-2-methylmalate dehydratase small subunit: leuD.
- (2R,3S)-3-Isopropylmalate => 4-Methyl-2-oxopentanoate. (2R,3S)-3-Isopropylmalate + NAD+ <=> 4-Methyl-2-oxopentanoate + CO2 + NADH + H+ (R10052, EC 1.1.1.85). Catalysed by 3-isopropylmalate dehydrogenase: leuB.
- 4-Methyl-2-oxopentanoate <=> L-Leucine. L-Leucine + 2-Oxoglutarate <=> 4-Methyl-2-oxopentanoate + L-Glutamate (R01090, EC 2.6.1.42). Catalysed by branched-chain amino acid aminotransferase: ABIS04_01890.
- 4-Methyl-2-oxopentanoate => 3-Methylbutanoyl-CoA. 4-Methyl-2-oxopentanoate + CoA + NAD+ <=> 3-Methylbutanoyl-CoA + CO2 + NADH + H+ (R01651, EC 1.2.1.25). Catalysed by 2-oxoisovalerate dehydrogenase E1 component subunit alpha: ABIS04_09825; 2-oxoisovalerate dehydrogenase E1 component subunit beta: ABIS04_09820; dihydrolipoyl dehydrogenase: lpdA; 2-oxoisovalerate dehydrogenase E2 component (dihydrolipoyl transacylase): ABIS04_09815.
- L-Alanine <=> Pyruvate. L-Alanine + Glyoxylate <=> Pyruvate + Glycine (R00369, EC 2.6.1.44). Catalysed by alanine-glyoxylate transaminase / serine-glyoxylate transaminase / serine-pyruvate transaminase: ABIS04_01950.
- 2-(2'-Methylthio)ethylmalic acid <=> 3-(2'-Methylthio)ethylmalic acid (R08620, EC 4.2.1.170). Catalysed by 3-isopropylmalate/(R)-2-methylmalate dehydratase large subunit: leuC.
- Links 2-Oxo-5-methylthiopentanoic acid and Homomethionine. 2-Oxo-5-methylthiopentanoic acid + L-Amino acid <=> Homomethionine + 2-Oxo acid (R08622, EC 2.6.1.-). Catalysed by branched-chain amino acid aminotransferase: ABIS04_01890.
- 2-(3'-Methylthio)propylmalic acid <=> 3-(3'-Methylthio)propylmalic acid (R08624, EC 4.2.1.170). Catalysed by 3-isopropylmalate/(R)-2-methylmalate dehydratase large subunit: leuC.
- Links 2-Oxo-6-methylthiohexanoic acid and Dihomomethionine. 2-Oxo-6-methylthiohexanoic acid + L-Amino acid <=> Dihomomethionine + 2-Oxo acid (R08626, EC 2.6.1.-). Catalysed by branched-chain amino acid aminotransferase: ABIS04_01890.
- 2-(4'-Methylthio)butylmalic acid <=> 3-(4'-Methylthio)butylmalic acid (R08628, EC 4.2.1.170). Catalysed by 3-isopropylmalate/(R)-2-methylmalate dehydratase large subunit: leuC.
- 2-(5'-Methylthio)pentylmalic acid <=> 3-(5'-Methylthio)pentylmalic acid (R08634, EC 4.2.1.170). Catalysed by 3-isopropylmalate/(R)-2-methylmalate dehydratase large subunit: leuC.
- 2-(6'-Methylthio)hexylmalic acid <=> 3-(6'-Methylthio)hexylmalic acid (R08641, EC 4.2.1.170). Catalysed by 3-isopropylmalate/(R)-2-methylmalate dehydratase large subunit: leuC.
- 2-(7'-Methylthio)heptylmalic acid <=> 3-(7'-Methylthio)heptylmalic acid (R08645, EC 4.2.1.170). Catalysed by 3-isopropylmalate/(R)-2-methylmalate dehydratase large subunit: leuC.

Modules complete in this genome:
- Valine/isoleucine biosynthesis, pyruvate => valine / 2-oxobutanoate => isoleucine (M00019)
- Ornithine biosynthesis, glutamate => ornithine (M00028)
- Citrate cycle, first carbon oxidation, oxaloacetate => 2-oxoglutarate (M00010)
- Citrate cycle, second carbon oxidation, 2-oxoglutarate => oxaloacetate (M00011)
- Leucine biosynthesis, 2-oxoisovalerate => 2-oxoisocaproate (M00432)
- Pyruvate oxidation, pyruvate => acetyl-CoA (M00307)
